phosphopantothenate biosynthesis I in an organism or community that the file does not name
Subsystem of UTI89 (PaulineGHG/aucomana), a genome-scale metabolic model of an organism or community that the file does not name. It holds 4 reactions and 5 genes.

- a 5,10-methylenetetrahydrofolate + H2O + 3-methyl-2-oxobutanoate <-> 2-dehydropantoate + a tetrahydrofolate in the cytosol. 3-methyl-2-oxobutanoate hydroxymethyltransferase, encoded by UTI89_C0148.
- H+ + 2-dehydropantoate + NADPH -> (R)-pantoate + NADP+ in the cytosol. 2-dehydropantoate reductase, encoded by UTI89_C0448.
- β-alanine + ATP + (R)-pantoate -> H+ + (R)-pantothenate + diphosphate + AMP in the cytosol. Pantoate-beta-alanine ligase, encoded by UTI89_C0147.
- (R)-pantothenate + ATP -> H+ + (R)-4'-phosphopantothenate + ADP in the cytosol. hypothetical protein YggC, encoded by (UTI89_C3802) or (UTI89_C3316).